Path2Models BMID000000141424: Tryptophan metabolism
Organism: Stigmatella aurantiaca (strain DW4/3-1)
29 reactions and 43 genes.
The model assigns no subsystems; reactions are grouped by the KEGG pathway of their KEGG reaction, so a group may be only a fragment of its pathway. Arrows are two-way because the pipeline did not curate directions.

reaction | equation | compartment | EC | gene rule | PMID
MNXR1863_i: (S)-3-Hydroxybutanoyl-CoA hydro-lyase | H2O + crotonoyl-CoA(4-) <-> (S)-3-hydroxybutanoyl-CoA(4-) | intracellular | 4.2.1.-, 4.2.1.116, 4.2.1.17, 4.2.1.55 | STAUR_2900 or STAUR_4320 or STAUR_6081 or STAUR_6944 or STAUR_4349 or MetaCyc_GCZI_626_MONOMER or MetaCyc_GCZI_2369_MONOMER or MetaCyc_GCZI_3464_MONOMER or MetaCyc_GCZI_4320_MONOMER or MetaCyc_GCZI_6944_MONOMER | -
MNXR2899_i: (S)-3-Hydroxybutanoyl-CoA:NAD+ oxidoreductase | H(+) + NADH(2-) + acetoacetyl-CoA(4-) <-> (S)-3-hydroxybutanoyl-CoA(4-) + NAD(+) | intracellular | 1.1.1.157, 1.1.1.211, 1.1.1.35 | STAUR_5907 or STAUR_6081 or STAUR_4350 | -
MNXR103_i: 2-oxoadipate dehydrogenase complex | CoA + 2-oxoadipate(2-) + NAD(+) <-> NADH(2-) + CO(2) + glutaryl-CoA(5-) | intracellular | 1.2.1.52, 1.2.4.2, 1.8.1.4, 2.3.1.61 | STAUR_6712 | -
MNXR58248_i: Glutaryl-CoA:(acceptor) 2,3-oxidoreductase (decarboxylating) | CO(2) + crotonoyl-CoA(4-) + a reduced electron-transfer flavoprotein <-> Electron-transferring flavoprotein + glutaryl-CoA(5-) | intracellular | 1.3.8.6, 1.3.99.7 | STAUR_2198 | -
MNXR279_i: 5-Hydroxykynurenamine decarboxy-lyase | H(+) + 5-hydroxy-L-kynurenine <-> CO(2) + 5-hydroxykynurenamine | intracellular | 4.1.1.28 | STAUR_7203 | -
MNXR280_i: 5-Hydroxykynurenamine:oxygen oxidoreductase(deaminating)(flavin-containing) | H2O + 5-hydroxykynurenamine + dioxygen <-> NH4(+) + H2O + hydrogen peroxide + quinoline-4,6-diol | intracellular | 1.4.3.4 | STAUR_0502 | -
MNXR54910_i: 3-Hydroxykynurenamine:oxygen oxidoreductase(deaminating)(flavin-containing) | dioxygen + 3-Hydroxykynurenamine <-> NH4(+) + hydrogen peroxide + quinoline-4,8-diol | intracellular | 1.4.3.4 | STAUR_0502 | -
MNXR276_i: 5-Hydroxytryptamine:oxygen oxidoreductase(deaminating)(flavin-containing) | H(+) + H2O + serotonin + dioxygen <-> H(+) + (5-hydroxyindol-3-yl)acetaldehyde + NH4(+) + hydrogen peroxide | intracellular | 1.4.3.21, 1.4.3.22, 1.4.3.4 | STAUR_0502 | -
MNXR275_i: 5-Hydroxyindoleacetaldehyde:NAD+ oxidoreductase | 2 H(+) + NADH(2-) + (5-hydroxyindol-3-yl)acetate <-> (5-hydroxyindol-3-yl)acetaldehyde + H2O + NAD(+) | intracellular | 1.2.1.3 | STAUR_2162 or STAUR_7780 or STAUR_7781 | -
MNXR274_i: 5-hydroxyindoleacetaldehyde:oxygen oxidoreductase | H(+) + (5-hydroxyindol-3-yl)acetate + hydrogen peroxide <-> (5-hydroxyindol-3-yl)acetaldehyde + H2O + dioxygen | intracellular | 1.2.3.1 | STAUR_2162 or STAUR_7780 or STAUR_7781 | -
MNXR46091_i: R02670 | 2 H(+) + 2 hydrogen peroxide + 2 superoxide + Cinnavalininate <-> 2 3-hydroxyanthranilate + 4 dioxygen | intracellular | 1.11.1.21, 1.11.1.6 | STAUR_4181 or STAUR_4749 or STAUR_7900 | -
MNXR153_i: 3-Hydroxyanthranilate:oxygen 3,4-oxidoreductase (decyclizing) | H(+) + cis,cis-2-amino-3-(3-oxoprop-1-enyl)but-2-enedioate <-> 3-hydroxyanthranilate + dioxygen | intracellular | 1.13.11.6 | STAUR_2725 or MetaCyc_GCZI_2725_MONOMER | -
MNXR2978_i: 3-Hydroxy-L-kynurenine hydrolase | H2O + 3-hydroxy-L-kynurenine zwitterion <-> H(+) + L-alanine zwitterion + 3-hydroxyanthranilate | intracellular | 3.7.1.3 | STAUR_2727 or MetaCyc_GCZI_2727_MONOMER | -
MNXR3226_i: Formylkynurenine hydrolase | H(+) + N-formylanthranilate + L-alanine zwitterion <-> N-formyl-L-kynurenine zwitterion + H2O | intracellular | 3.7.1.3 | STAUR_2727 | -
MNXR5138_i: L-tryptophan:oxygen 2,3-oxidoreductase (decyclizing) | dioxygen + L-tryptophan zwitterion <-> N-formyl-L-kynurenine zwitterion | intracellular | 1.13.11.11, 1.13.11.52 | STAUR_0311 or STAUR_7558 | -
MNXR3184_i: L-Kynurenine hydrolase | H2O + L-kynurenine zwitterion <-> H(+) + anthranilate + L-alanine zwitterion | intracellular | 3.7.1.3 | STAUR_2727 or MetaCyc_GCZI_2727_MONOMER | -
MNXR3185_i: L-Kynurenine,NADPH:oxygen oxidoreductase (3-hydroxylating) | H2O + NADP(+) + 3-hydroxy-L-kynurenine zwitterion <-> H(+) + L-kynurenine zwitterion + dioxygen + NADPH | intracellular | 1.14.13.9 | STAUR_2728 or MetaCyc_GCZI_2728_MONOMER | -
MNXR5148_i: Tryptamine:oxygen oxidoreductase(deaminating) | H(+) + H2O + dioxygen + tryptaminium <-> H(+) + NH4(+) + hydrogen peroxide + indole-3-acetaldehyde | intracellular | 1.4.3.21, 1.4.3.22, 1.4.3.4 | STAUR_0502 | -
MNXR654_i: Indole-3-acetaldehyde:NAD+ oxidoreductase | H2O + indole-3-acetaldehyde + NAD(+) <-> 2 H(+) + NADH(2-) + indole-3-acetate | intracellular | 1.2.1.3 | STAUR_2162 or STAUR_7780 or STAUR_7781 | -
MNXR55042_i: Indole-3-acetamide amidohydrolase | H2O + indole-3-acetamide <-> NH4(+) + indole-3-acetate | intracellular | 3.5.1.4 | STAUR_4161 or MetaCyc_GCZI_1660_MONOMER or MetaCyc_GCZI_2951_MONOMER or MetaCyc_GCZI_3097_MONOMER or MetaCyc_GCZI_4161_MONOMER | -
MNXR56512_i: 2-aminomuconate aminohydrolase | H(+) + H2O + 2-Aminomuconate <-> H(+) + NH4(+) + (3E)-2-oxohex-3-enedioate | intracellular | 3.5.99.5 | STAUR_2724 or MetaCyc_GCZI_2724_MONOMER | -
MNXR30698_i: 2-Aminomuconate semialdehyde:NAD+ 6-oxidoreductase | H2O + 2-aminomuconic 6-semialdehyde + NAD(+) <-> 2 H(+) + NADH(2-) + 2-Aminomuconate | intracellular | 1.2.1.32 | STAUR_2723 | -
MNXR7538_i: L-tryptophan:oxygen 2-oxidoreductase (decarboxylating) | dioxygen + L-tryptophan zwitterion <-> CO(2) + H2O + indole-3-acetamide | intracellular | 1.13.12.3 | - | -
MNXR272_i: 5-Hydroxy-L-tryptophan decarboxy-lyase | H(+) + 5-hydroxy-L-tryptophan zwitterion <-> CO(2) + serotonin | intracellular | 4.1.1.28 | STAUR_7203 or MetaCyc_GCZI_7203_MONOMER | -
MNXR55825_i: 2-Amino-3-carboxymuconate semialdehyde carboxy-lyase | 2 H(+) + cis,cis-2-amino-3-(3-oxoprop-1-enyl)but-2-enedioate <-> CO(2) + 2-aminomuconic 6-semialdehyde | intracellular | 4.1.1.45 | STAUR_2726 or MetaCyc_GCZI_2726_MONOMER | -
MNXR3344_i: L-Tryptophan decarboxy-lyase | H(+) + L-tryptophan zwitterion <-> CO(2) + tryptaminium | intracellular | 4.1.1.28 | STAUR_7203 or MetaCyc_GCZI_7203_MONOMER | -
MNXR15529_i: Indole-3-acetamide hydro-lyase | indole-3-acetamide <-> indole-3-acetonitrile + H2O | intracellular | 4.2.1.84 | - | -
MNXR341_i: Acetyl-CoA:acetyl-CoA C-acetyltransferase | CoA + acetoacetyl-CoA(4-) <-> 2 acetyl-CoA(4-) | intracellular | 2.3.1.16, 2.3.1.9 | STAUR_2080 or STAUR_4335 | -
MNXR4558_i: R04293 | H2O + quinolinate(2-) <-> cis,cis-2-amino-3-(3-oxoprop-1-enyl)but-2-enedioate | intracellular | - | - | -